A KEGG organism pathway
Organism: Burkholderia pseudomallei K96243 (Prokaryotes > Bacteria > Betaproteobacteria > Burkholderia)
Derived from the reference map by orthology, which does not show that the pathway is active here.

## Reactions
Benzaldehyde => Benzoate. Benzaldehyde + NAD+ + H2O <=> Benzoate + NADH + H+ (R01419, EC 1.2.1.28). Catalysed by benzaldehyde dehydrogenase (NAD): BPSL0843.
3-Hydroxybenzaldehyde => 3-Hydroxybenzoate. 3-Hydroxybenzaldehyde + NAD+ + H2O <=> 3-Hydroxybenzoate + NADH + H+ (R07667, EC 1.2.1.28). Catalysed by benzaldehyde dehydrogenase (NAD): BPSL0843.
4-Hydroxybenzaldehyde => 4-Hydroxybenzoate. 4-Hydroxybenzaldehyde + NAD+ + H2O <=> 4-Hydroxybenzoate + NADH + H+ (R01293, EC 1.2.1.28). Catalysed by benzaldehyde dehydrogenase (NAD): BPSL0843.
4-Methylcatechol => 3-Methyl-cis,cis-hexadienedioate. 4-Methylcatechol + Oxygen <=> 3-Methyl-cis,cis-hexadienedioate (R05299, EC 1.13.11.1). Catalysed by catechol 1,2-dioxygenase: catA (BPSS1892).
3-Methyl-cis,cis-hexadienedioate => 4-Methylmuconolactone. 4-Methylmuconolactone <=> 3-Methyl-cis,cis-hexadienedioate (R05300, EC 5.5.1.1). Catalysed by muconate cycloisomerase: catB (BPSS1891).
3-Methyl-cis,cis-hexadienedioate <=> 3-Methylmuconolactone (R09229, EC 5.5.1.1). Catalysed by muconate cycloisomerase: catB.
3-Chloro-2-methyldienelactone => 3-Chloro-2-methylmaleylacetate. 3-Chloro-2-methyldienelactone + H2O <=> 3-Chloro-2-methylmaleylacetate (R09220, EC 3.1.1.45). Catalysed by carboxymethylenebutenolidase: BPSS1767, BPSL3286.
2-Chloro-5-methyl-cis-dienelactone => 2-Chloro-5-methylmaleylacetate. 2-Chloro-5-methyl-cis-dienelactone + H2O <=> 2-Chloro-5-methylmaleylacetate (R09222, EC 3.1.1.45). Catalysed by carboxymethylenebutenolidase: BPSS1767, BPSL3286.

This pathway is Toluene degradation - Burkholderia pseudomallei K96243.
KEGG pathway bps00623
Class: Metabolism > Xenobiotics biodegradation and metabolism
